Pentose phosphate pathway in an organism or community that the file does not name
Subsystem of E_rectale (behzadk/ParaGEM), a genome-scale metabolic model of an organism or community that the file does not name. It holds 9 reactions and 9 genes.
The model file names no subsystems; reactions are grouped by the subsystem or pathway that their identifiers have in BiGG, VMH, KEGG or MetaCyc, so a group may be only a fragment of its pathway.

1. 2-dehydro-3-deoxy-phosphogluconate aldolase (EDA), EC 4.1.2.55
   2-Dehydro-3-deoxy-D-gluconate 6-phosphate => Glyceraldehyde 3-phosphate + Pyruvate  (cytosol)

2. Transaldolase (TALA), EC 2.2.1.2
   Glyceraldehyde 3-phosphate + Sedoheptulose 7-phosphate <=> D-Erythrose 4-phosphate + D-Fructose 6-phosphate  (cytosol)
   Genes: CBK91523_1 or CBK91631_1

3. Sedoheptulose 1,7-bisphosphate D-glyceraldehyde-3-phosphate-lyase (FBA3), EC 4.1.2.13
   Sedoheptulose 1,7-bisphosphate <=> Dihydroxyacetone phosphate + D-Erythrose 4-phosphate  (cytosol)

4. Transketolase (TKT2), EC 2.2.1.1
   D-Erythrose 4-phosphate + D-Xylulose 5-phosphate <=> D-Fructose 6-phosphate + Glyceraldehyde 3-phosphate  (cytosol)
   Genes: CBK91633_1 and CBK92122_1

5. Transketolase (TKT1), EC 2.2.1.1
   Alpha-D-Ribose 5-phosphate + D-Xylulose 5-phosphate <=> Glyceraldehyde 3-phosphate + Sedoheptulose 7-phosphate  (cytosol)
   Genes: CBK91633_1 and CBK92122_1

6. Phosphofructokinase (s7p) (PFK_3), EC 2.7.1.11
   ATP + Sedoheptulose 7-phosphate => ADP + H+ + Sedoheptulose 1,7-bisphosphate  (cytosol)
   Genes: CBK91107_1 or CBK91756_1

7. Glucose 6 phosphate isomerase (G6PI), EC 5.3.1.9
   D-Glucose 6-phosphate <=> Beta D glucose 6 phosphate  (cytosol)
   Genes: CBK92042_1

8. Ribose-5-phosphate isomerase (RPI), EC 5.3.1.6
   Alpha-D-Ribose 5-phosphate <=> D-Ribulose 5-phosphate  (cytosol)
   Genes: CBK90174_1

9. Ribulose 5-phosphate 3-epimerase (RPE), EC 5.1.3.1
   D-Ribulose 5-phosphate <=> D-Xylulose 5-phosphate  (cytosol)
   Genes: CBK91742_1

Genes: CBK92042_1, CBK91107_1, CBK91756_1, CBK91742_1, CBK90174_1, CBK91523_1, CBK91631_1, CBK91633_1, CBK92122_1